TparvaMuguga (maureencarey/paradigm): Glutathione metabolism
Organism: an organism or community that the file does not name
3 reactions.
The model file names no subsystems; reactions are grouped by the subsystem or pathway that their identifiers have in BiGG, VMH, KEGG or MetaCyc, so a group may be only a fragment of its pathway.

1. Glutathione peridoxase, EC 1.11.1.9
   2 Reduced glutathione + Hydrogen peroxide => Oxidized glutathione + 2 H2O  (cytosol)

2. Glutathione peroxidase, EC 1.11.1.9
   2 Reduced glutathione + Hydrogen peroxide => Oxidized glutathione + 2 H2O  (extracellular space)

3. Glutathione hydralase (periplasmic), EC 3.4.19.13
   Reduced glutathione + H2O => Cys Gly + L-Glutamate  (cytosol)